AGORA2 Campylobacter jejuni subsp jejuni 84 25: Others
Organism: Campylobacter jejuni subsp jejuni 84 25
3 reactions and 4 genes.

1. NADPH protein-disulfide oxidoreductase (PRODTHLOX)
   NADP+ + Protein dithiol <=> H+ + NADPH + Protein disulfide  (cytosol)
   Genes: CJJ8425_RS03775
   MetaNetX MNXR7442

2. triphosphoribosyl-dephospho-CoA synthase (TPRDPCOAS)
   ATP + Dephospho-CoA + H+ <=> Adenine + 2-(5-triphosphoribosyl)-3-dephospho-CoA  (cytosol)
   Genes: CJJ8425_RS06500 or WP_002858427.1

3. Peptide-methionine thioredoxin-disulfide S-oxidoreductase (TRDOXOX)
   H2O + Peptide-L-methionine + Oxidized thioredoxin <=> Peptide-L-methionine (R)-S-oxide + Reduced thioredoxin  (cytosol)
   Genes: CJJ8425_RS05415
   MetaNetX MNXR85179

Genes: CJJ8425_RS03775, CJJ8425_RS06500, WP_002858427.1, CJJ8425_RS05415